Parabacteroides_johnsonii (ChildrenGutMicrobialGEMs): Reactions with no subsystem (part 2 of 3)
Organism: Parabacteroides johnsonii
450 reactions.

134. 8-methyl-3-hydroxy-decanoyl-ACP hydro-lyase (rxn05369), EC 4.2.1.0
   8-methyl-3-hydroxy-decanoyl-ACP => H2O + 8-methyl-trans-dec-2-enoyl-ACP  (cyrosol)
   Genes: unknown gene

135. 8-methyl-trans-dec-2-enoyl-ACP:NAD+ oxidoreductase (A-specific) (rxn05435), EC 1.3.1.0
   H+ + NADH + 8-methyl-trans-dec-2-enoyl-ACP => NAD + 8-methyl-decanoyl-ACP  (cyrosol)

136. 8-methyl-decanoyl-ACP:malonyl-[acyl-carrier-protein] C-acyltransferase (decarboxylating) (rxn05371), EC 2.3.1.0
   H+ + Malonyl-acyl-carrierprotein- + 8-methyl-decanoyl-ACP => CO2 + ACP + 10-methyl-3-oxo-dodecanoyl-ACP  (cyrosol)

137. 10-methyl-3-oxo-dodecanoyl-ACP:NADP+ oxidoreductase (rxn05372), EC 1.1.1.0
   H+ + NADPH + 10-methyl-3-oxo-dodecanoyl-ACP <=> NADP + 10-methyl-3-hydroxy-dodecanoyl-ACP  (cyrosol)

138. 10-methyl-3-hydroxy-dodecanoyl-ACP hydro-lyase (rxn05373), EC 4.2.1.0
   10-methyl-3-hydroxy-dodecanoyl-ACP => H2O + 10-methyl-trans-dodec-2-enoyl-ACP  (cyrosol)
   Genes: unknown gene

139. 10-methyl-trans-dodec-2-enoyl-ACP:NAD+ oxidoreductase (A-specific) (rxn05436), EC 1.3.1.0
   H+ + NADH + 10-methyl-trans-dodec-2-enoyl-ACP => NAD + 10-methyl-dodecanoyl-ACP  (cyrosol)

140. 10-methyl-dodecanoyl-ACP:malonyl-[acyl-carrier-protein] C-acyltransferase (decarboxylating) (rxn05375), EC 2.3.1.0
   H+ + Malonyl-acyl-carrierprotein- + 10-methyl-dodecanoyl-ACP => CO2 + ACP + 12-methyl-3-oxo-tetra-decanoyl-ACP  (cyrosol)

141. 12-methyl-3-oxo-tetra-decanoyl-ACP:NADP+ oxidoreductase (rxn05376), EC 1.1.1.0
   H+ + NADPH + 12-methyl-3-oxo-tetra-decanoyl-ACP <=> NADP + 12-methyl-3-hydroxy-tetra-decanoyl-ACP  (cyrosol)

142. 12-methyl-3-hydroxy-tetra-decanoyl-ACP hydro-lyase (rxn05377), EC 4.2.1.0
   12-methyl-3-hydroxy-tetra-decanoyl-ACP => H2O + 12-methyl-trans-tetra-dec-2-enoyl-ACP  (cyrosol)
   Genes: unknown gene

143. 12-methyl-trans-tetra-dec-2-enoyl-ACP:NAD+ oxidoreductase (A-specific) (rxn05437), EC 1.3.1.0
   H+ + NADH + 12-methyl-trans-tetra-dec-2-enoyl-ACP => NAD + 12-methyl-tetra-decanoyl-ACP  (cyrosol)

144. 12-methyl-tetra-decanoyl-ACP:malonyl-[acyl-carrier-protein] C-acyltransferase (decarboxylating) (rxn05379), EC 2.3.1.0
   H+ + Malonyl-acyl-carrierprotein- + 12-methyl-tetra-decanoyl-ACP => CO2 + ACP + 14-methyl-3-oxo-hexa-decanoyl-ACP  (cyrosol)

145. 14-methyl-3-oxo-hexa-decanoyl-ACP:NADP+ oxidoreductase (rxn05380), EC 1.1.1.0
   H+ + NADPH + 14-methyl-3-oxo-hexa-decanoyl-ACP <=> NADP + 14-methyl-3-hydroxy-hexa-decanoyl-ACP  (cyrosol)

146. 14-methyl-3-hydroxy-hexa-decanoyl-ACP hydro-lyase (rxn05381), EC 4.2.1.0
   14-methyl-3-hydroxy-hexa-decanoyl-ACP => H2O + 14-methyl-trans-hexa-dec-2-enoyl-ACP  (cyrosol)
   Genes: unknown gene

147. 14-methyl-trans-hexa-dec-2-enoyl-ACP:NAD+ oxidoreductase (A-specific) (rxn05438), EC 1.3.1.0
   H+ + NADH + 14-methyl-trans-hexa-dec-2-enoyl-ACP => NAD + 14-methyl-hexa-decanoyl-ACP  (cyrosol)

148. 5-methyl-3-oxo-hexanoyl-ACP:NADP+ oxidoreductase (rxn05385), EC 1.1.1.0
   H+ + NADPH + 5-methyl-3-oxo-hexanoyl-ACP <=> NADP + 5-methyl-3-hydroxy-hexanoyl-ACP  (cyrosol)

149. 5-methyl-3-hydroxy-hexanoyl-ACP hydro-lyase (rxn05386), EC 4.2.1.0
   5-methyl-3-hydroxy-hexanoyl-ACP => H2O + 5-methyl-trans-hex-2-enoyl-ACP  (cyrosol)
   Genes: unknown gene

150. 5-methyl-trans-hex-2-enoyl-ACP:NAD+ oxidoreductase (A-specific) (rxn05439), EC 1.3.1.0
   H+ + NADH + 5-methyl-trans-hex-2-enoyl-ACP => NAD + 5-methyl-hexanoyl-ACP  (cyrosol)

151. 5-methyl-hexanoyl-ACP:malonyl-[acyl-carrier-protein] C-acyltransferase (decarboxylating) (rxn05388), EC 2.3.1.0
   H+ + Malonyl-acyl-carrierprotein- + 5-methyl-hexanoyl-ACP => CO2 + ACP + 7-methyl-3-oxo-octanoyl-ACP  (cyrosol)

152. 7-methyl-3-oxo-octanoyl-ACP:NADP+ oxidoreductase (rxn05389), EC 1.1.1.0
   H+ + NADPH + 7-methyl-3-oxo-octanoyl-ACP <=> NADP + 7-methyl-3-hydroxy-octanoyl-ACP  (cyrosol)

153. 7-methyl-3-hydroxy-octanoyl-ACP hydro-lyase (rxn05390), EC 4.2.1.0
   7-methyl-3-hydroxy-octanoyl-ACP => H2O + 7-methyl-trans-oct-2-enoyl-ACP  (cyrosol)
   Genes: unknown gene

154. 7-methyl-trans-oct-2-enoyl-ACP:NAD+ oxidoreductase (A-specific) (rxn05440), EC 1.3.1.0
   H+ + NADH + 7-methyl-trans-oct-2-enoyl-ACP => NAD + 7-methyl-octanoyl-ACP  (cyrosol)

155. 7-methyl-octanoyl-ACP:malonyl-[acyl-carrier-protein] C-acyltransferase (decarboxylating) (rxn05392), EC 2.3.1.0
   H+ + Malonyl-acyl-carrierprotein- + 7-methyl-octanoyl-ACP => CO2 + ACP + 9-methyl-3-oxo-decanoyl-ACP  (cyrosol)

156. 9-methyl-3-oxo-decanoyl-ACP:NADP+ oxidoreductase (rxn05393), EC 1.1.1.0
   H+ + NADPH + 9-methyl-3-oxo-decanoyl-ACP <=> NADP + 9-methyl-3-hydroxy-decanoyl-ACP  (cyrosol)

157. 9-methyl-3-hydroxy-decanoyl-ACP hydro-lyase (rxn05394), EC 4.2.1.0
   9-methyl-3-hydroxy-decanoyl-ACP => H2O + 9-methyl-trans-dec-2-enoyl-ACP  (cyrosol)
   Genes: unknown gene

158. 9-methyl-trans-dec-2-enoyl-ACP:NAD+ oxidoreductase (A-specific) (rxn05441), EC 1.3.1.0
   H+ + NADH + 9-methyl-trans-dec-2-enoyl-ACP => NAD + 9-methyl-decanoyl-ACP  (cyrosol)

159. 9-methyl-decanoyl-ACP:malonyl-[acyl-carrier-protein] C-acyltransferase (decarboxylating) (rxn05396), EC 2.3.1.0
   H+ + Malonyl-acyl-carrierprotein- + 9-methyl-decanoyl-ACP => CO2 + ACP + 11-methyl-3-oxo-dodecanoyl-ACP  (cyrosol)

160. 11-methyl-3-oxo-dodecanoyl-ACP:NADP+ oxidoreductase (rxn05397), EC 1.1.1.0
   H+ + NADPH + 11-methyl-3-oxo-dodecanoyl-ACP <=> NADP + 11-methyl-3-hydroxy-dodecanoyl-ACP  (cyrosol)

161. 11-methyl-3-hydroxy-dodecanoyl-ACP hydro-lyase (rxn05398), EC 4.2.1.0
   11-methyl-3-hydroxy-dodecanoyl-ACP => H2O + 11-methyl-trans-dodec-2-enoyl-ACP  (cyrosol)
   Genes: unknown gene

162. 11-methyl-trans-dodec-2-enoyl-ACP:NAD+ oxidoreductase (A-specific) (rxn05442), EC 1.3.1.0
   H+ + NADH + 11-methyl-trans-dodec-2-enoyl-ACP => NAD + 11-methyl-dodecanoyl-ACP  (cyrosol)

163. 11-methyl-dodecanoyl-ACP:malonyl-[acyl-carrier-protein] C-acyltransferase (decarboxylating) (rxn05400), EC 2.3.1.0
   H+ + Malonyl-acyl-carrierprotein- + 11-methyl-dodecanoyl-ACP => CO2 + ACP + 13-methyl-3-oxo-tetra-decanoyl-ACP  (cyrosol)

164. 13-methyl-3-oxo-tetra-decanoyl-ACP:NADP+ oxidoreductase (rxn05401), EC 1.1.1.0
   H+ + NADPH + 13-methyl-3-oxo-tetra-decanoyl-ACP <=> NADP + 13-methyl-3-hydroxy-tetra-decanoyl-ACP  (cyrosol)

165. 13-methyl-3-hydroxy-tetra-decanoyl-ACP hydro-lyase (rxn05402), EC 4.2.1.0
   13-methyl-3-hydroxy-tetra-decanoyl-ACP => H2O + 13-methyl-trans-tetra-dec-2-enoyl-ACP  (cyrosol)
   Genes: unknown gene

166. 13-methyl-trans-tetra-dec-2-enoyl-ACP:NAD+ oxidoreductase (A-specific) (rxn05443), EC 1.3.1.0
   H+ + NADH + 13-methyl-trans-tetra-dec-2-enoyl-ACP => NAD + 13-methyl-tetra-decanoyl-ACP  (cyrosol)

167. 13-methyl-tetra-decanoyl-ACP:malonyl-[acyl-carrier-protein] C-acyltransferase (decarboxylating) (rxn05404), EC 2.3.1.0
   H+ + Malonyl-acyl-carrierprotein- + 13-methyl-tetra-decanoyl-ACP => CO2 + ACP + 15-methyl-3-oxo-hexa-decanoyl-ACP  (cyrosol)

168. 15-methyl-3-oxo-hexa-decanoyl-ACP:NADP+ oxidoreductase (rxn05405), EC 1.1.1.0
   H+ + NADPH + 15-methyl-3-oxo-hexa-decanoyl-ACP <=> NADP + 15-methyl-3-hydroxy-hexa-decanoyl-ACP  (cyrosol)

169. 15-methyl-3-hydroxy-hexa-decanoyl-ACP hydro-lyase (rxn05406), EC 4.2.1.0
   15-methyl-3-hydroxy-hexa-decanoyl-ACP => H2O + 15-methyl-trans-hexa-dec-2-enoyl-ACP  (cyrosol)
   Genes: unknown gene

170. 15-methyl-trans-hexa-dec-2-enoyl-ACP:NAD+ oxidoreductase (A-specific) (rxn05444), EC 1.3.1.0
   H+ + NADH + 15-methyl-trans-hexa-dec-2-enoyl-ACP => NAD + 15-methyl-hexa-decanoyl-ACP  (cyrosol)

171. 4-methyl-3-oxo-pentanoyl-ACP:NADP+ oxidoreductase (rxn05410), EC 1.1.1.0
   H+ + NADPH + 4-methyl-3-oxo-pentanoyl-ACP <=> NADP + 4-methyl-3-hydroxy-pentanoyl-ACP  (cyrosol)

172. Lysophospholipase L1 (2-acylglycerophosphoglycerol, n-C14:0) (periplasm) (rxn08811), EC 3.1.1.5
   H2O + 1-Acyl-sn-glycero-3-phosphoglycerol tetradecanoyl <=> H+ + Glycerophosphoglycerol + Myristic acid  (cyrosol)

173. Lysophospholipase L1 (2-acylglycerophosphoglycerol, n-C18:0) (periplasm) (rxn08815), EC 3.1.1.5
   H2O + 1-Acyl-sn-glycero-3-phosphoglycerol octadecanoyl <=> H+ + Glycerophosphoglycerol + ocdca  (cyrosol)

174. Lysophospholipase L1 (2-acylglycerophosphoethanolamine, n-C18:0) (periplasm) (rxn08808), EC 3.1.1.5
   H+ + H2O + L-2-Lysophosphatidylethanolamine <=> Glycerophosphoethanolamine + ocdca  (cyrosol)

175. Lysophospholipase L1 (2-acylglycerophosphoethanolamine, n-C16:1) (periplasm) (rxn08807), EC 3.1.1.5
   H2O + 1-Acyl-sn-glycero-3-phosphoethanolamine hexadec-9-enoyl <=> H+ + hexadecenoate + Glycerophosphoethanolamine  (cyrosol)

176. Lysophospholipase L1 (2-acylglycerophosphoethanolamine, n-C18:1) (periplasm) (rxn08809), EC 3.1.1.5
   H2O + L-2-Lysophosphatidylethanolamine <=> H+ + octadecenoate + Glycerophosphoethanolamine  (cyrosol)

177. Lysophospholipase L2 (2-acylglycerophosphoethanolamine, n-C18:1) (rxn08844), EC 3.1.1.5
   H2O + 2-Acyl-sn-glycero-3-phosphoethanolamine octadec-11-enoyl <=> H+ + octadecenoate + Glycerophosphoethanolamine  (cyrosol)

178. Lysophospholipase L1 (2-acylglycerophosphoethanolamine, n-C12:0) (periplasm) (rxn08803), EC 3.1.1.5
   H2O + 1-Acyl-sn-glycero-3-phosphoethanolamine dodecanoyl <=> H+ + Glycerophosphoethanolamine + ddca  (cyrosol)

179. Lysophospholipase L1 (2-acylglycerophosphoethanolamine, n-C16:0) (periplasm) (rxn08806), EC 3.1.1.5
   H2O + 1-Acyl-sn-glycero-3-phosphoethanolamine hexadecanoyl <=> H+ + Glycerophosphoethanolamine + Palmitate  (cyrosol)

180. Lysophospholipase L2 (2-acylglycerophosphoethanolamine, n-C16:0) (rxn08841), EC 3.1.1.5
   H2O + 2-Acyl-sn-glycero-3-phosphoethanolamine (n-C16:0) <=> H+ + Glycerophosphoethanolamine + Palmitate  (cyrosol)

181. Lysophospholipase L2 (2-acylglycerophosphoglycerol, n-C16:0) (rxn08848), EC 3.1.1.5
   H2O + 2-Acyl-sn-glycero-3-phosphoglycerol hexadecanoyl <=> H+ + Glycerophosphoglycerol + Palmitate  (cyrosol)

182. Lysophospholipase L1 (2-acylglycerophosphoglycerol, n-C16:0) (periplasm) (rxn08813), EC 3.1.1.5
   H2O + 1-Acyl-sn-glycero-3-phosphoglycerol hexadecanoyl <=> H+ + Glycerophosphoglycerol + Palmitate  (cyrosol)

183. Lysophospholipase L2 (2-acylglycerophosphoglycerol, n-C18:0) (rxn08850), EC 3.1.1.5
   H2O + 2-Acyl-sn-glycero-3-phosphoglycerol octadecanoyl <=> H+ + Glycerophosphoglycerol + ocdca  (cyrosol)

184. fatty-acid--CoA ligase (octadecanoate) (rxn09449), EC 6.2.1.3
   H+ + ATP + CoA + ocdca => PPi + AMP + strcoa  (cyrosol)

185. Lysophospholipase L2 (2-acylglycerophosphoethanolamine, n-C18:0) (rxn08843), EC 3.1.1.5
   H2O + 2-Acyl-sn-glycero-3-phosphoethanolamine (n-C18:0) <=> H+ + Glycerophosphoethanolamine + ocdca  (cyrosol)

186. Lysophospholipase L2 (2-acylglycerophosphoethanolamine, n-C12:0) (rxn08838), EC 3.1.1.5
   H2O + 2-Acyl-sn-glycero-3-phosphoethanolamine dodecanoyl <=> H+ + Glycerophosphoethanolamine + ddca  (cyrosol)

187. Lysophospholipase L2 (2-acylglycerophosphoethanolamine, n-C16:1) (rxn08842), EC 3.1.1.5
   H2O + 2-Acyl-sn-glycero-3-phosphoethanolamine hexadec-9-enoyl <=> H+ + hexadecenoate + Glycerophosphoethanolamine  (cyrosol)

188. Lysophospholipase L1 (2-acylglycerophosphoethanolamine, n-C14:1) (periplasm) (rxn08805), EC 3.1.1.5
   H2O + 1-Acyl-sn-glycero-3-phosphoethanolamine tetradec-7-enoyl <=> H+ + Glycerophosphoethanolamine + tetradecenoate  (cyrosol)

189. Lysophospholipase L1 (2-acylglycerophosphoethanolamine, n-C14:0) (periplasm) (rxn08804), EC 3.1.1.5
   H2O + 1-Acyl-sn-glycero-3-phosphoethanolamine tetradecanoyl <=> H+ + Glycerophosphoethanolamine + Myristic acid  (cyrosol)

190. Lysophospholipase L2 (2-acylglycerophosphoethanolamine, n-C14:0) (rxn08839), EC 3.1.1.5
   H2O + 2-Acyl-sn-glycero-3-phosphoethanolamine tetradecanoyl <=> H+ + Glycerophosphoethanolamine + Myristic acid  (cyrosol)

191. Lysophospholipase L2 (2-acylglycerophosphoglycerol, n-C14:0) (rxn08846), EC 3.1.1.5
   H2O + 2-Acyl-sn-glycero-3-phosphoglycerol tetradecanoyl <=> H+ + Glycerophosphoglycerol + Myristic acid  (cyrosol)

192. Lysophospholipase L1 (2-acylglycerophosphoglycerol, n-C12:0) (periplasm) (rxn08810), EC 3.1.1.5
   H2O + 1-Acyl-sn-glycero-3-phosphoglycerol dodecanoyl <=> H+ + Glycerophosphoglycerol + ddca  (cyrosol)

193. Lysophospholipase L2 (2-acylglycerophosphoglycerol, n-C12:0) (rxn08845), EC 3.1.1.5
   H2O + 2-Acyl-sn-glycero-3-phosphoglycerol dodecanoyl <=> H+ + Glycerophosphoglycerol + ddca  (cyrosol)

194. Lysophospholipase L2 (2-acylglycerophosphoglycerol, n-C16:1) (rxn08849), EC 3.1.1.5
   H2O + 2-Acyl-sn-glycero-3-phosphoglycerol hexadec-9-enoyl <=> H+ + Glycerophosphoglycerol + hexadecenoate  (cyrosol)

195. fatty-acid--CoA ligase (hexadecenoate), peroxisomal (rxn09450), EC 6.2.1.3
   H+ + ATP + CoA + hexadecenoate => PPi + AMP + Hexadecenoyl-CoA  (cyrosol)

196. fatty-acid--CoA ligase (octadecenoate) (rxn09448), EC 6.2.1.3
   H+ + ATP + CoA + octadecenoate => PPi + AMP + Octadecenoyl-CoA  (cyrosol)

197. b-ketoacyl synthetase (n-C18:1) (rxn10030), EC 2.3.1.41
   9 CoA + 8 CO2 + octadecenoate + 7 H2O + 15 NADP => 22 H+ + 15 NADPH + Acetyl-CoA + 8 Malonyl-CoA  (cyrosol)
   Genes: unknown gene

198. Spermidine acetyltransferase (rxn09264), EC 2.3.1.57
   Acetyl-CoA + Spermidine => H+ + CoA + N1-Acetylspermidine  (cyrosol)

199. Acetyl-CoA:maltose O-acetyltransferase (rxn01133), EC 2.3.1.79
   Acetyl-CoA + Maltose => CoA + Acetyl-maltose  (cyrosol)

200. Acetyl-CoA:carbon-dioxide ligase (ADP-forming) (rxn06673), EC 6.4.1.2
   Acetyl-CoA + Carboxybiotin-carboxyl-carrier protein => Malonyl-CoA + Holo-[carboxylase]  (cyrosol)

201. biotin-carboxyl-carrier-protein:carbon-dioxide ligase (ADP-forming) (rxn06672), EC 6.3.4.14
   ATP + H2CO3 + Holo-[carboxylase] <=> H+ + ADP + Phosphate + Carboxybiotin-carboxyl-carrier protein  (cyrosol)

202. rxn05938, EC 1.2.7.1
   H+ + CO2 + Acetyl-CoA + Reducedferredoxin <=> CoA + Pyruvate + Oxidizedferredoxin  (cyrosol)

203. 2-Acetolactate pyruvate-lyase (carboxylating) (rxn02185), EC 2.2.1.6
   ALCTT + TPP <=> Pyruvate + 2-Hydroxyethyl-ThPP  (cyrosol)

204. (S)-2-Aceto-2-hydroxybutanoate pyruvate-lyase (carboxylating) (rxn03194), EC 2.2.1.6
   2-Hydroxyethyl-ThPP + 2-Oxobutyrate <=> 2-Aceto-2-hydroxybutanoate + TPP  (cyrosol)

205. 2-oxoglutarate synthase (rev) (rxn05939), EC 1.2.7.3
   H+ + CO2 + Succinyl-CoA + Reducedferredoxin <=> CoA + 2-Oxoglutarate + Oxidizedferredoxin  (cyrosol)

206. 4-Hydroxy-L-glutamate:2-oxoglutarate aminotransferase (rxn02339), EC 2.6.1.1
   2-Oxoglutarate + 4-Hydroxy-L-glutamate <=> L-Glutamate + 4-Hydroxy-2-oxoglutarate  (cyrosol)

207. aminopeptidase (rxn12640)
   H2O + ala-L-glu-L <=> L-Alanine + L-Glutamate  (cyrosol)

208. aminopeptidase (rxn12634)
   H2O + gly-glu-L <=> Glycine + L-Glutamate  (cyrosol)

209. Hydrogenobyrinate  <=> Hydrogenobyrinate a,c diamide (rxn11544)
   2 ATP + H2O + 2 L-Glutamine + Hydrogenobyrinate <=> PPi + 2 ADP + 2 L-Glutamate + Hydrogenobyrinate diamide  (cyrosol)

210. 10-Formyltetrahydrofolate:L-glutamate ligase (ADP-forming) (rxn01210), EC 6.3.2.12
   ATP + L-Glutamate + 10-Formyltetrahydrofolate => H+ + ADP + Phosphate + 10-Formyl-THF-L-glutamate  (cyrosol)

211. aminopeptidase (rxn12637), EC 3.4.13.18
   H2O + gly-asp-L <=> Glycine + L-Aspartate  (cyrosol)

212. Gly-Cys aminopeptidase (rxn12844), EC 3.4.11.2
   H2O + Gly-Cys <=> Glycine + L-Cysteine  (cyrosol)

213. aminopeptidase (rxn12645)
   H2O + gly-asn-L <=> Glycine + L-Asparagine  (cyrosol)

214. Gly-Leu aminopeptidase (rxn12845), EC 3.4.11.2
   H2O + Gly-Leu <=> Glycine + L-Leucine  (cyrosol)

215. aminopeptidase (rxn12641), EC 3.4.13.18
   H2O + L-alanylglycine <=> Glycine + L-Alanine  (cyrosol)

216. aminopeptidase (rxn12646), EC 3.4.13.18
   H2O + Gly-Gln <=> Glycine + L-Glutamine  (cyrosol)

217. Gly-Phe aminopeptidase (rxn12846), EC 3.4.11.2
   H2O + Gly-Phe <=> Glycine + L-Phenylalanine  (cyrosol)

218. Gly-Try aminopeptidase (rxn12847), EC 3.4.11.2
   H2O + Gly-Tyr <=> Glycine + L-Tyrosine  (cyrosol)

219. aminopeptidase (rxn12635), EC 3.4.13.18
   H2O + Gly-Met <=> Glycine + L-Methionine  (cyrosol)

220. aminopeptidase (rxn12636)
   H+ + H2O + met-L-ala-L <=> L-Methionine + L-Alanine  (cyrosol)

221. aminopeptidase (rxn12644)
   H2O + ala-L-Thr-L <=> L-Threonine + L-Alanine  (cyrosol)

222. aminopeptidase (rxn12633), EC 3.4.13.18
   H2O + ala-L-asp-L <=> L-Alanine + L-Aspartate  (cyrosol)

223. aminopeptidase (rxn12642), EC 3.4.13.18
   H2O + Ala-His <=> L-Alanine + L-Histidine  (cyrosol)

224. aminopeptidase (rxn12639), EC 3.4.13.18
   H2O + Ala-Gln <=> L-Alanine + L-Glutamine  (cyrosol)

225. rxn05144
   Glyceraldehyde3-phosphate + L-Glutamine + D-Ribulose5-phosphate => 2 H+ + 3 H2O + Pyridoxal phosphate + Phosphate + L-Glutamate  (cyrosol)
   Genes: unknown gene

226. thiazole phosphate synthesis (rxn09310)
   ATP + 1-deoxy-D-xylulose5-phosphate + L-Cysteine + L-Tyrosine => PPi + CO2 + H2O + L-Alanine + AMP + 4-Methyl-5--2-phosphoethyl-thiazole + 4-Hydroxy-benzylalcohol  (cyrosol)
   Genes: unknown gene

227. 4-hydroxy-benzyl-alcohol dehydrogenase (rxn12239)
   NAD + 4-Hydroxy-benzylalcohol => H+ + NADH + p-Hydroxybenzaldehyde  (cyrosol)
   Genes: unknown gene

228. Spermidine acetyltransferase (N8) (rxn09265), EC 2.3.1.57
   Acetyl-CoA + Spermidine => H+ + CoA + N8-Acetylspermidine  (cyrosol)

229. Acetoin dehydrogenase (rxn09953), EC 2.3.1.190
   CoA + NAD + ACTN <=> Acetaldehyde + H+ + NADH + Acetyl-CoA  (cyrosol)

230. 10-methyl-trans-undec-2-enoyl-ACP:NAD+ oxidoreductase (A-specific) (rxn05448), EC 1.3.1.0
   H+ + NADH + 10-methyl-trans-undec-2-enoyl-ACP => NAD + 10-methyl-undecanoyl-ACP  (cyrosol)

231. 10-methyl-undecanoyl-ACP:malonyl-[acyl-carrier-protein] C-acyltransferase (decarboxylating) (rxn05425), EC 2.3.1.0
   H+ + 10-methyl-undecanoyl-ACP + Malonyl-acyl-carrierprotein- => CO2 + ACP + 12-methyl-3-oxo-tridecanoyl-ACP  (cyrosol)

232. 12-methyl-3-oxo-tridecanoyl-ACP:NADP+ oxidoreductase (rxn05426), EC 1.1.1.0
   H+ + NADPH + 12-methyl-3-oxo-tridecanoyl-ACP <=> NADP + 12-methyl-3-hydroxy-tridecanoyl-ACP  (cyrosol)

233. NCAIR synthetase and NCAIR mutase (rxn05229)
   ATP + AIR + H2CO3 => H+ + ADP + Phosphate + 5'-Phosphoribosyl-4-carboxy-5-aminoimidazole  (cyrosol)

234. L-rhamnose transport via proton symport (rxn05646)
   H+ [extracellular] + L-Rhamnose [extracellular] <=> H+ [cyrosol] + L-Rhamnose [cyrosol]

235. Vitamin ABC transport (rxn05187)
   ATP [cyrosol] + H2O [cyrosol] + Vitamin B12 [extracellular] => H+ [cyrosol] + ADP [cyrosol] + Phosphate [cyrosol] + Vitamin B12 [cyrosol]

236. INSt2r (rxn05316)
   H+ [extracellular] + Inosine [extracellular] <=> H+ [cyrosol] + Inosine [cyrosol]

237. Orthophosphate-ABC transport (rxn05145), EC 3.6.3.27
   ATP [cyrosol] + H2O [cyrosol] + Phosphate [extracellular] <=> H+ [cyrosol] + ADP [cyrosol] + 2 Phosphate [cyrosol]

238. 3-Oxooctodecanoyl-ACP:malonyl-[acyl-carrier-protein] C-acyltransferase (decarboxylating) (rxn05460), EC 2.3.1.0
   H+ + hexadecanoyl-acp + Malonyl-acyl-carrierprotein- => CO2 + ACP + 3-Oxooctodecanoyl-ACP  (cyrosol)

239. 3-Hydroxyoctodecanoyl-ACP:NADP+ oxidoreductase (rxn05461), EC 1.1.1.0
   H+ + NADPH + 3-Oxooctodecanoyl-ACP <=> NADP + 3-Hydroxyoctodecanoyl-ACP  (cyrosol)

240. LYSt3r (rxn05305)
   H+ [extracellular] + L-Lysine [cyrosol] <=> H+ [cyrosol] + L-Lysine [extracellular]

241. Spermidine-ABC transport (rxn05175), EC 3.6.3.31
   ATP [cyrosol] + H2O [cyrosol] + Spermidine [extracellular] => H+ [cyrosol] + ADP [cyrosol] + Phosphate [cyrosol] + Spermidine [cyrosol]

242. NAD kinase (dTTP) (rxn10060), EC 2.7.1.23
   NAD + TTP <=> NADP + dTDP  (cyrosol)

243. Superoxide:superoxide oxidoreductase (rxn00206), EC 1.15.1.1
   2 O2- => O2 + H2O2  (cyrosol)

244. potassium transport out via proton antiport (rxn05596), EC 2.A.37.-.-
   H+ [extracellular] + K+ [cyrosol] <=> H+ [cyrosol] + K+ [extracellular]

245. myristoyl-lipoteichoic acid synthesis (n=24), linked, N-acetylglucosamine substituted (rxn10308), EC 2.7.8.-
   24 UDP-N-acetylglucosamine + Myristoyllipoteichoic acid (n=24), linked, unsubstituted <=> 24 UDP + Myristoyllipoteichoic acid (n=24), linked, N-acetyl-D-glucosamine  (cyrosol)

246. Lysophospholipase L2 (2-acylglycerophosphoethanolamine, n-C14:1) (rxn08840), EC 3.1.1.5
   H2O + 2-Acyl-sn-glycero-3-phosphoethanolamine tetradec-7-enoyl => H+ + Glycerophosphoethanolamine + tetradecenoate  (cyrosol)

247. FACOAL150(ISO) (rxn05249), EC 6.2.1.3
   H+ + ATP + CoA + fa3 => PPi + AMP + fa3coa  (cyrosol)

248. Undecaprenyl-diphospho-N-acetylmuramoyl-(N-acetylglucosamine)- (rxn03409), EC 6.3.1.2
   ATP + Undecaprenyl-diphospho-N-acetylmuramoyl--N-acetylglucosamine-L-ala-D-glu-meso-2-6-diaminopimeloyl-D-ala-D-ala + NH3 => H+ + ADP + Phosphate + Undecaprenyl-diphospho-N-acetylmuramoyl-(N-acetylglucosamine)-L-alanyl-D-glutaminyl-meso-2,6-diaminopimeloyl-D-alanyl-D-alanine  (cyrosol)

249. anteisoheptadecanoyl-lipoteichoic acid synthesis (n=24), linked, N-acetylglucosamine substituted (rxn10311), EC 2.7.8.-
   24 UDP-N-acetylglucosamine + Anteisoheptadecanoyllipoteichoic acid (n=24), linked, unsubstituted <=> 24 UDP + Anteisoheptadecanoyllipoteichoic acid (n=24), linked, N-acetyl-D-glucosamine  (cyrosol)

250. trans-Octodec-2-enoyl-ACP:NAD+ oxidoreductase (A-specific) (rxn05464), EC 1.3.1.0
   H+ + NADH + trans-Octodec-2-enoyl-ACP => NAD + Octodecanoyl-ACP  (cyrosol)

251. diacylglycerol kinase (n-C16:1) (rxn08298), EC 2.7.1.107
   ATP + 1,2-Diacyl-sn-glycerol dihexadec-9-enoyl <=> ADP + 1,2-dihexadec-9-enoyl-sn-glycerol 3-phosphate  (cyrosol)

252. CDP-diacylglycerol synthetase (n-C16:1) (rxn08310), EC 2.7.7.41
   CTP + 1,2-dihexadec-9-enoyl-sn-glycerol 3-phosphate <=> PPi + CDP-1,2-dihexadec-9-enoylglycerol  (cyrosol)

253. Phosphatidylserine syntase (n-C16:1) (rxn09209), EC 2.7.8.8
   L-Serine + CDP-1,2-dihexadec-9-enoylglycerol => H+ + CMP + phosphatidylserine dihexadec-9-enoyl  (cyrosol)

254. Phosphatidylserine decarboxylase (n-C16:1) (rxn09201), EC 4.1.1.65
   2 H+ + phosphatidylserine dihexadec-9-enoyl <=> CO2 + phosphatidylethanolamine dihexadec-9enoyl  (cyrosol)

255. Nitrate-ABC transport (rxn05171), EC 3.6.3.26
   ATP [cyrosol] + H2O [cyrosol] + Nitrate [extracellular] => H+ [cyrosol] + ADP [cyrosol] + Phosphate [cyrosol] + Nitrate [cyrosol]

256. Amylomaltase (maltotriose) (rxn08126), EC 2.4.1.25
   Maltose + Amylotriose <=> D-Glucose + Maltotetraose  (cyrosol)

257. Lactose galactohydrolase (rxn00816), EC 3.2.1.108
   H2O + LACT <=> D-Glucose + Galactose  (cyrosol)

258. Amylomaltase (maltohexaose) (rxn08129), EC 2.4.1.25
   Maltose + Maltohexaose <=> D-Glucose + Maltoheptaose  (cyrosol)

259. Amylomaltase (maltotetraose) (rxn08127), EC 2.4.1.25
   Maltose + Maltotetraose <=> D-Glucose + Maltopentaose  (cyrosol)

260. beta-glucosidase (methyl-alpha-D-glucoside) (rxn09978), EC 3.2.1.21
   H2O + alpha-Methyl-D-glucoside <=> D-Glucose + Methanol  (cyrosol)

261. xylose isomerase (rxn00223), EC 5.3.1.5
   D-Glucose <=> D-Fructose  (cyrosol)

262. ATP:D-fructose 6-phosphotransferase (rxn00547), EC 2.7.1.1
   ATP + D-Fructose <=> ADP + D-fructose-6-phosphate  (cyrosol)

263. D-Glucose-6-phosphate ketol-isomerase (rxn00558), EC 5.3.1.9
   D-glucose-6-phosphate <=> D-fructose-6-phosphate  (cyrosol)

264. D-Mannose-6-phosphate ketol-isomerase (rxn00559), EC 5.3.1.8
   D-mannose-6-phosphate <=> D-fructose-6-phosphate  (cyrosol)

265. Amylomaltase (maltopentaose) (rxn08128), EC 2.4.1.25
   Maltose + Maltopentaose <=> D-Glucose + Maltohexaose  (cyrosol)

266. beta-glucosidase (rxn09979), EC 3.2.1.21
   H2O + beta-Methylglucoside <=> D-Glucose + Methanol  (cyrosol)

267. Lysophospholipase L2 (2-acylglycerophosphoglycerol, n-C14:1) (rxn08847), EC 3.1.1.5
   H2O + 2-Acyl-sn-glycero-3-phosphoglycerol tetradec-7-enoyl => H+ + Glycerophosphoglycerol + tetradecenoate  (cyrosol)

268. GTP 7,8-8,9-dihydrolase (rxn00299), EC 3.5.4.16
   H2O + GTP => H+ + Formate + 7,8-Dihydroneopterin 3'-triphosphate  (cyrosol)

269. glycinamide ribonucleotide transformylase (rxn04783), EC 2.1.2.-
   ATP + Formate + GAR => H+ + ADP + Phosphate + N-Formyl-GAR  (cyrosol)

270. 1-octadec-7-enoyl-sn-glycerol 3-phosphate O-acyltransferase (n-C18:1) (rxn08089), EC 2.3.1.51
   1-octadec-11-enoyl-sn-glycerol 3-phosphate + Octadecenoyl-ACP => ACP + 1,2-dioctadec-11-enoyl-sn-glycerol 3-phosphate  (cyrosol)

271. CDP-diacylglycerol synthetase (n-C18:1) (rxn08312), EC 2.7.7.41
   CTP + 1,2-dioctadec-11-enoyl-sn-glycerol 3-phosphate <=> PPi + CDP-1,2-dioctadec-11-enoylglycerol  (cyrosol)

272. Phosphatidylserine syntase (n-C18:1) (rxn09211), EC 2.7.8.8
   L-Serine + CDP-1,2-dioctadec-11-enoylglycerol => H+ + CMP + phosphatidylserine dioctadec-11-enoyl  (cyrosol)

273. Phosphatidylserine decarboxylase (n-C18:1) (rxn09203), EC 4.1.1.65
   2 H+ + phosphatidylserine dioctadec-11-enoyl <=> CO2 + phosphatidylethanolamine dioctadec-11-enoyl  (cyrosol)

274. diacylglycerol kinase (n-C18:1) (rxn08300), EC 2.7.1.107
   ATP + 1,2-Diacyl-sn-glycerol dioctadec-11-enoyl <=> ADP + 1,2-dioctadec-11-enoyl-sn-glycerol 3-phosphate  (cyrosol)

275. Adenosine 3',5'-bisphosphate 3'(2')-phosphohydrolase (rxn00137), EC 3.1.3.7
   H2O + Adenosine 3-5-bisphosphate => H+ + Phosphate + AMP  (cyrosol)

276. succinate dehyrdogenase (rxn10126)
   Ubiquinone-8 + FADH2 => FAD + Ubiquinol-8  (cyrosol)

277. Butyro-betaine ABC transport (rxn05193)
   ATP [cyrosol] + H2O [cyrosol] + Butyro-betaine [extracellular] => H+ [cyrosol] + ADP [cyrosol] + Phosphate [cyrosol] + Butyro-betaine [cyrosol]

278. Xanthine ion-coupled transport (rxn05202), EC 2.A.40.-.-
   H+ [extracellular] + XAN [extracellular] <=> H+ [cyrosol] + XAN [cyrosol]

279. NADPH:protein-disulfide oxidoreductase (rxn06526), EC 1.8.1.8
   NADP + Protein dithiol <=> H+ + NADPH + Protein disulfide  (cyrosol)

280. deoxyinosine transport in via proton symport (rxn09687)
   H+ [extracellular] + Deoxyinosine [extracellular] <=> H+ [cyrosol] + Deoxyinosine [cyrosol]

281. cytochrome oxidase bo3 (ubiquinol-8: 2.5 protons) (rxn10113)
   2.5 H+ [cyrosol] + 0.5 O2 [cyrosol] + Ubiquinol-8 [cyrosol] => H2O [cyrosol] + 2.5 H+ [extracellular] + Ubiquinone-8 [cyrosol]

282. DADNt2 (rxn05317)
   H+ [extracellular] + Deoxyadenosine [extracellular] <=> H+ [cyrosol] + Deoxyadenosine [cyrosol]

283. 2-Acetolactate methylmutase (rxn02187), EC 1.1.1.86
   ALCTT <=> 2-Oxo-3-hydroxyisovalerate  (cyrosol)

284. Na+:proline symport (rxn05221)
   Na+ [extracellular] + L-Proline [extracellular] <=> L-Proline [cyrosol] + Na+ [cyrosol]

285. isohexadecanoyl-lipoteichoic acid synthesis (n=24), linked, N-acetylglucosamine substituted (rxn10315), EC 2.7.8.-
   24 UDP-N-acetylglucosamine + Isohexadecanoyllipoteichoic acid (n=24), linked, unsubstituted <=> 24 UDP + Isohexadecanoyllipoteichoic acid (n=24), linked, N-acetyl-D-glucosamine  (cyrosol)

286. stearoyl-lipoteichoic acid synthesis (n=24), linked, N-acetylglucosamine substituted (rxn10309), EC 2.7.8.-
   24 UDP-N-acetylglucosamine + Stearoyllipoteichoic acid (n=24), linked, unsubstituted <=> 24 UDP + Stearoyllipoteichoic acid (n=24), linked, N-acetyl-D-glucosamine  (cyrosol)

287. FACOAL160(ISO) (rxn05250), EC 6.2.1.3
   H+ + ATP + CoA + fa6 => PPi + fa6coa + AMP  (cyrosol)

288. chromate transport out via proton antiport (rxn05526), EC 2.A.51.-.-
   H+ [extracellular] + chromate [cyrosol] <=> H+ [cyrosol] + chromate [extracellular]

289. GGTT (rxn05287), EC 2.5.1.81
   Isopentenyldiphosphate + Geranylgeranyl diphosphate => PPi + pendp  (cyrosol)

290. PPTT (rxn03892), EC 2.5.1.-
   Isopentenyldiphosphate + pendp => PPi + all-trans-Hexaprenyl diphosphate  (cyrosol)

291. trans-hexaprenyltranstransferase (rxn03891), EC 2.5.1.-
   Isopentenyldiphosphate + all-trans-Hexaprenyl diphosphate => all-trans-Heptaprenyl diphosphate + PPi  (cyrosol)